PHAs Metabolism in an organism or community that the file does not name
Subsystem of SRR9206458.asm1 (Gibbons-Lab/2021_microbiome_course_data), a genome-scale metabolic model of an organism or community that the file does not name. It holds 70 reactions and 3 genes.
The model file names no subsystems; reactions are grouped by the subsystem or pathway that their identifiers have in BiGG, VMH, KEGG or MetaCyc, so a group may be only a fragment of its pathway.

reaction | equation | compartment | EC | gene rule | PMID
3 Hydroxyacyl ACPCoA Transacylase | (R)-3-Hydroxyoctanoyl-[acyl-carrier protein] + CoA <-> Acyl carrier protein + (R)-Hydroxyoctanoyl-CoA | cytosol | - | - | -
R hydroxy acyl CoA thioesterase  C80 | (R)-Hydroxyoctanoyl-CoA + H2O -> 3 hydroxyoctanoic acid + CoA + H+ | cytosol | - | - | -
R 3 Hydroxyacid Acyl CoA Synthetase  C80 | 3 hydroxyoctanoic acid + ATP + CoA -> (R)-Hydroxyoctanoyl-CoA + AMP + Diphosphate | cytosol | - | k141_46_73 or k141_62_74 | -
3R  3 Hydroxyacyl CoANADP oxidoreductase | 3-Oxooctanoyl-CoA + H+ + NADPH <-> (R)-Hydroxyoctanoyl-CoA + NADP+ | cytosol | 1.1.1.36 | k141_31_67 | -
R 3 Hydroxyacid Acyl CoA Synthetase  C40 | ATP + (R)-3-Hydroxybutanoate + CoA -> (R)-3-Hydroxybutyryl-CoA + AMP + Diphosphate | cytosol | - | k141_46_73 or k141_62_74 | -
3R  3 Hydroxyacyl CoANADP oxidoreductase | 3-Oxodecanoyl-CoA + H+ + NADPH <-> (R)-Hydroxydecanoyl-CoA + NADP+ | cytosol | 1.1.1.36 | k141_31_67 | -
R hydroxy acyl CoA thioesterase  C100 | (R)-Hydroxydecanoyl-CoA + H2O -> 3 hydroxydecanoic acid + CoA + H+ | cytosol | - | - | -
R 3 Hydroxyacid Acyl CoA Synthetase  C100 | 3 hydroxydecanoic acid + ATP + CoA -> (R)-Hydroxydecanoyl-CoA + AMP + Diphosphate | cytosol | - | k141_46_73 or k141_62_74 | -
R  Hydroxyacyl CoANADP oxidoreductase | 3-Oxododecanoyl-CoA + H+ + NADPH <-> (R)-3-Hydroxydodecanoyl-CoA + NADP+ | cytosol | - | k141_31_67 | -
R hydroxy acyl CoA thioesterase  C120 | (R)-3-Hydroxydodecanoyl-CoA + H2O -> 3 Hydroxydodecanoic acid + CoA + H+ | cytosol | - | - | -
R 3 Hydroxyacid Acyl CoA Synthetase  C120 | 3 Hydroxydodecanoic acid + ATP + CoA -> (R)-3-Hydroxydodecanoyl-CoA + AMP + Diphosphate | cytosol | - | k141_46_73 or k141_62_74 | -
R  Hydroxyacyl CoANADP oxidoreductase | 3 oxo 5Z dodedecenyl CoA + H+ + NADPH <-> (R)-Hydroxydodecanoyl-5-en-CoA + NADP+ | cytosol | - | k141_31_67 | -
R hydroxy acyl CoA thioesterase  C121 | (R)-Hydroxydodecanoyl-5-en-CoA + H2O -> 3 Hydroxydodecanoic 5 en acid + CoA + H+ | cytosol | - | - | -
R 3 Hydroxyacid Acyl CoA Synthetase  C121 | 3 Hydroxydodecanoic 5 en acid + ATP + CoA -> (R)-Hydroxydodecanoyl-5-en-CoA + AMP + Diphosphate | cytosol | - | k141_46_73 or k141_62_74 | -
R  Hydroxyacyl CoANADP oxidoreductase | 3 oxo 6Z dodedecenyl CoA + H+ + NADPH <-> 3 hydroxy 6Z dodedecenyl CoA + NADP+ | cytosol | - | k141_31_67 | -
R hydroxy acyl CoA thioesterase  C121d6 | 3 hydroxy 6Z dodedecenyl CoA + H2O -> 3 Hydroxydodecanoic 6 en acid + CoA + H+ | cytosol | - | - | -
R 3 Hydroxyacid Acyl CoA Synthetase  C121d6 | 3 Hydroxydodecanoic 6 en acid + ATP + CoA -> 3 hydroxy 6Z dodedecenyl CoA + AMP + Diphosphate | cytosol | - | k141_46_73 or k141_62_74 | -
3R  3 Hydroxyacyl CoANADP oxidoreductase | 3-Oxotetradecanoyl-CoA + H+ + NADPH <-> (R)-3-hydroxytetradecanoyl-coa + NADP+ | cytosol | 1.1.1.36 | k141_31_67 | -
R hydroxy acyl CoA thioesterase  C140 | (R)-3-hydroxytetradecanoyl-coa + H2O -> 3 Hydroxytetradecanoic acid + CoA + H+ | cytosol | - | - | -
R 3 Hydroxyacid Acyl CoA Synthetase  C140 | 3 Hydroxytetradecanoic acid + ATP + CoA -> (R)-3-hydroxytetradecanoyl-coa + AMP + Diphosphate | cytosol | - | k141_46_73 or k141_62_74 | -
R  Hydroxyacyl CoANADP oxidoreductase | 3 oxo 5Z tetradecenyl CoA + H+ + NADPH <-> 3 hydroxy 5Z tetradecenyl CoA + NADP+ | cytosol | - | k141_31_67 | -
R hydroxy acyl CoA thioesterase  C141 | 3 hydroxy 5Z tetradecenyl CoA + H2O -> 3 hydroxy 5Z tetradecenic acid + CoA + H+ | cytosol | - | - | -
R 3 Hydroxyacid Acyl CoA Synthetase  C141 | 3 hydroxy 5Z tetradecenic acid + ATP + CoA -> 3 hydroxy 5Z tetradecenyl CoA + AMP + Diphosphate | cytosol | - | k141_46_73 or k141_62_74 | -
R  Hydroxyacyl CoANADP oxidoreductase | 3 oxo 7Z tetradecenyl CoA + H+ + NADPH <-> (R)-3-hydroxy-cis-myristol-7-eoyl-CoA + NADP+ | cytosol | - | k141_31_67 | -
R hydroxy acyl CoA thioesterase  C141 | (R)-3-hydroxy-cis-myristol-7-eoyl-CoA + H2O -> 3 hydroxy cis myristol 7 en + CoA + H+ | cytosol | - | - | -
R 3 Hydroxyacid Acyl CoA Synthetase  C141 | 3 hydroxy cis myristol 7 en + ATP + CoA -> (R)-3-hydroxy-cis-myristol-7-eoyl-CoA + AMP + Diphosphate | cytosol | - | k141_46_73 or k141_62_74 | -
R  Hydroxyacyl CoANADP oxidoreductase | 3 oxo 5Z 8Z tetradec dienyl CoA + H+ + NADPH <-> 3 hydroxy 5Z 8Z tetradecedienyl CoA + NADP+ | cytosol | - | k141_31_67 | -
R hydroxy acyl CoA thioesterase  C142 | 3 hydroxy 5Z 8Z tetradecedienyl CoA + H2O -> 3 hydroxy 5Z 8Z tetradecedienic acid + CoA + H+ | cytosol | - | - | -
R 3 Hydroxyacid Acyl CoA Synthetase  C142 | 3 hydroxy 5Z 8Z tetradecedienic acid + ATP + CoA -> 3 hydroxy 5Z 8Z tetradecedienyl CoA + AMP + Diphosphate | cytosol | - | k141_46_73 or k141_62_74 | -
3R  3 Hydroxyacyl CoANADP oxidoreductase | 3-Oxohexanoyl-CoA + H+ + NADPH <-> (R)-Hydroxyhexanoyl-CoA + NADP+ | cytosol | 1.1.1.36 | k141_31_67 | -
R hydroxy acyl CoA thioesterase  C60 | (R)-Hydroxyhexanoyl-CoA + H2O -> 3 hydroxyhexanoic acid + CoA + H+ | cytosol | - | - | -
R 3 Hydroxyacid Acyl CoA Synthetase  C60 | 3 hydroxyhexanoic acid + ATP + CoA -> (R)-Hydroxyhexanoyl-CoA + AMP + Diphosphate | cytosol | - | k141_46_73 or k141_62_74 | -
3R  3 Hydroxyacyl CoANADP oxidoreductase | 3 oxoheptanoyl CoA + H+ + NADPH <-> 3 Hydroxyheptanoyl CoA + NADP+ | cytosol | - | k141_31_67 | -
R hydroxy acyl CoA thioesterase  C70 | 3 Hydroxyheptanoyl CoA + H2O -> 3 hydroxyheptanoic acid + CoA + H+ | cytosol | - | - | -
R 3 Hydroxyacid Acyl CoA Synthetase  C70 | 3 hydroxyheptanoic acid + ATP + CoA -> 3 Hydroxyheptanoyl CoA + AMP + Diphosphate | cytosol | - | k141_46_73 or k141_62_74 | -
3R  3 Hydroxyacyl CoANADP oxidoreductase | 3 Oxononanoyl CoA + H+ + NADPH <-> 3 Hydroxynonanoyl CoA + NADP+ | cytosol | - | k141_31_67 | -
R hydroxy acyl CoA thioesterase  C90 | 3 Hydroxynonanoyl CoA + H2O -> 3 hydroxynonanoic acid + CoA + H+ | cytosol | - | - | -
R 3 Hydroxyacid Acyl CoA Synthetase  C90 | 3 hydroxynonanoic acid + ATP + CoA -> 3 Hydroxynonanoyl CoA + AMP + Diphosphate | cytosol | - | k141_46_73 or k141_62_74 | -
R  Hydroxyacyl CoANADP oxidoreductase | 3 Oxophenyldecanoyl CoA + H+ + NADPH <-> 3 Hydroxyphenyldecanoyl CoA + NADP+ | cytosol | - | k141_31_67 | -
R hydroxy phenyl acyl CoA thioesterase  Phenyl C100 | 3 Hydroxyphenyldecanoyl CoA + H2O -> 3 Hydroxy 10 phenyldecanoic acid + CoA + H+ | cytosol | - | - | -
R 3 Hydroxyacid Acyl CoA Synthetase  Phenyl C100 | 3 Hydroxy 10 phenyldecanoic acid + ATP + CoA -> 3 Hydroxyphenyldecanoyl CoA + AMP + Diphosphate | cytosol | - | k141_46_73 | -
R  Hydroxyacyl CoANADP oxidoreductase | 3 Oxophenylbutanoyl CoA + H+ + NADPH <-> 3 Hydroxyphenylbutanoyl CoA + NADP+ | cytosol | - | k141_31_67 | -
R hydroxy phenyl acyl CoA thioesterase  Phenyl C40 | 3 Hydroxyphenylbutanoyl CoA + H2O -> 3 Hydroxyphenylbutanoic acid + CoA + H+ | cytosol | - | - | -
R 3 Hydroxyacid Acyl CoA Synthetase  Phenyl C40 | 3 Hydroxyphenylbutanoic acid + ATP + CoA -> 3 Hydroxyphenylbutanoyl CoA + AMP + Diphosphate | cytosol | - | k141_46_73 | -
R  Hydroxyacyl CoANADP oxidoreductase | 3 Oxophenylpentanoyl CoA + H+ + NADPH <-> 3 Hydroxyphenylpentanoyl CoA + NADP+ | cytosol | - | k141_31_67 | -
R hydroxy phenyl acyl CoA thioesterase  Phenyl C50 | 3 Hydroxyphenylpentanoyl CoA + H2O -> 3 Hydroxy 5 phenylpentanoic acic + CoA + H+ | cytosol | - | - | -
R 3 Hydroxyacid Acyl CoA Synthetase  Phenyl C50 | 3 Hydroxy 5 phenylpentanoic acic + ATP + CoA -> 3 Hydroxyphenylpentanoyl CoA + AMP + Diphosphate | cytosol | - | k141_46_73 | -
R  Hydroxyacyl CoANADP oxidoreductase | 3 Oxophenylhexanoyl CoA + H+ + NADPH <-> 3 Hydroxyphenylhexanoyl CoA + NADP+ | cytosol | - | k141_31_67 | -
R hydroxy phenyl acyl CoA thioesterase  Phenyl C60 | 3 Hydroxyphenylhexanoyl CoA + H2O -> 3 Hydroxy 6 phenylhexanoic acid + CoA + H+ | cytosol | - | - | -
R 3 Hydroxyacid Acyl CoA Synthetase  Phenyl C60 | 3 Hydroxy 6 phenylhexanoic acid + ATP + CoA -> 3 Hydroxyphenylhexanoyl CoA + AMP + Diphosphate | cytosol | - | k141_46_73 | -
R  Hydroxyacyl CoANADP oxidoreductase | 3 Oxophenylheptanoyl CoA + H+ + NADPH <-> 3 Hydroxyphenylheptanoyl CoA + NADP+ | cytosol | - | k141_31_67 | -
R hydroxy phenyl acyl CoA thioesterase  Phenyl C70 | 3 Hydroxyphenylheptanoyl CoA + H2O -> 3 Hydroxy 7 phenylheptanoic acid + CoA + H+ | cytosol | - | - | -
R 3 Hydroxyacid Acyl CoA Synthetase  Phenyl C70 | 3 Hydroxy 7 phenylheptanoic acid + ATP + CoA -> 3 Hydroxyphenylheptanoyl CoA + AMP + Diphosphate | cytosol | - | k141_46_73 | -
R  Hydroxyacyl CoANADP oxidoreductase | 3 Oxophenyloctanoyl CoA + H+ + NADPH <-> 3 Hydroxyphenyloctanoyl CoA + NADP+ | cytosol | - | k141_31_67 | -
R hydroxy phenyl acyl CoA thioesterase  Phenyl C80 | 3 Hydroxyphenyloctanoyl CoA + H2O -> 3 Hydroxy 8 phenyloctanoic acid + CoA + H+ | cytosol | - | - | -
R 3 Hydroxyacid Acyl CoA Synthetase  Phenyl C80 | 3 Hydroxy 8 phenyloctanoic acid + ATP + CoA -> 3 Hydroxyphenyloctanoyl CoA + AMP + Diphosphate | cytosol | - | k141_46_73 | -
R  Hydroxyacyl CoANADP oxidoreductase | 3 Oxophenylnonanoyl CoA + H+ + NADPH <-> 3 Hydroxyphenylnonanoyl CoA + NADP+ | cytosol | - | k141_31_67 | -
R hydroxy phenyl acyl CoA thioesterase  Phenyl C90 | 3 Hydroxyphenylnonanoyl CoA + H2O -> 3 Hydroxy 9 phenylnonanoic acid + CoA + H+ | cytosol | - | - | -
R 3 Hydroxyacid Acyl CoA Synthetase  Phenyl C90 | 3 Hydroxy 9 phenylnonanoic acid + ATP + CoA -> 3 Hydroxyphenylnonanoyl CoA + AMP + Diphosphate | cytosol | - | k141_46_73 | -
R  Hydroxyacyl CoANADP oxidoreductase | 3 Oxo 6 acetylthiohexanoyl CoA + H+ + NADPH <-> 3 Hydroxy 6 acetylthiohexanoyl CoA + NADP+ | cytosol | - | k141_31_67 | -
R hydroxy acetylthio acyl CoA thioesterase  Acetylthio C60 | 3 Hydroxy 6 acetylthiohexanoyl CoA + H2O -> 3 Hydroxy 6acetylthiohexanoic acid + CoA + H+ | cytosol | - | - | -
R 3 Hydroxyacid Acyl CoA Synthetase  Acetylthio C60 | 3 Hydroxy 6acetylthiohexanoic acid + ATP + CoA -> 3 Hydroxy 6 acetylthiohexanoyl CoA + AMP + Diphosphate | cytosol | - | k141_46_73 | -
R 3 Hydroxyacid Acyl CoA Synthetase  C101 | 3 Hydroxy 4Z decenic acid + ATP + CoA -> 3 Hydroxy 4Z decenoyl CoA + AMP + Diphosphate | cytosol | - | k141_46_73 or k141_62_74 | -
R hydroxy phenyl acyl CoA thioesterase  C101 | 3 Hydroxy 4Z decenoyl CoA + H2O -> 3 Hydroxy 4Z decenic acid + CoA + H+ | cytosol | - | - | -
R 3 Hydroxyacid Acyl CoA Synthetase  C160 | 3 Hydroxyhexadecanoic acid + ATP + CoA -> 3 Hydroxyhexadecanoyl CoA + AMP + Diphosphate | cytosol | - | k141_46_73 or k141_62_74 | -
R hydroxy acyl CoA thioesterase  C160 | 3 Hydroxyhexadecanoyl CoA + H2O -> 3 Hydroxyhexadecanoic acid + CoA + H+ | cytosol | - | - | -
R 3 Hydroxyacid Acyl CoA Synthetase  C50 | 3 Hydroxypentanoic acid + ATP + CoA -> 3 Hydroxpypentoyl CoA + AMP + Diphosphate | cytosol | - | k141_46_73 or k141_62_74 | -
R hydroxy acyl CoA thioesterase  C50 | 3 Hydroxpypentoyl CoA + H2O -> 3 Hydroxypentanoic acid + CoA + H+ | cytosol | - | - | -
R 3 Hydroxyacid Acyl CoA Synthetase  Acetylthio C40 | 3 Hydroxy 4 acetylthiobutanoic acid + ATP + CoA -> 3 Hydroxy 4 acetylthiobutanyl CoA + AMP + Diphosphate | cytosol | - | k141_46_73 | -
R hydroxy acetylthio acyl CoA thioesterase  Acetylthio C40 | 3 Hydroxy 4 acetylthiobutanyl CoA + H2O -> 3 Hydroxy 4 acetylthiobutanoic acid + CoA + H+ | cytosol | - | - | -